Rectum.out.p_ctg.gfa.seq.fa.len.circular.fa.160 (ParkinsonLab/ChickenGIT_modeling): palmitoleate biosynthesis II (plants and bacteria)
Organism: an organism or community that the file does not name
6 reactions and 1 gene.

reaction | equation | compartment | EC | gene rule | PMID
Dodecanoyl-[acyl-carrier-protein] hydrolase | H2O + Dodecanoyl-ACP → H+ + ACP + ddca | cytosol | 3.1.2.21 | Rectum_out_p_ctg_gfa_seq_fa_len_circular_150134_152248 | -
fatty-acyl-ACP hydrolase | H2O + Decanoyl-ACP → H+ + ACP + Decanoate | cytosol | 3.1.2.14 | - | -
fatty-acyl-ACP hydrolase | H2O + Myristoyl-ACP → H+ + ACP + Myristic acid | cytosol | 3.1.2.14 | - | -
fatty-acyl-ACP hydrolase | H2O + Octanoyl-ACP → H+ + ACP + octanoate | cytosol | 3.1.2.14 | - | -
fatty-acyl-ACP hydrolase | H2O + Octadecanoyl-ACP → H+ + ACP + ocdca | cytosol | 3.1.2.14 | - | -
RXN-9548 | H2O + Stearoyl-[acyl-carrier protein] → H+ + ACP + ocdca | cytosol | 3.1.2.14 | - | -